Integrated stress response (ISR) signaling pathway - Leclercia sp. LSNIH1
KEGG pathway lei04156
Organism: Leclercia sp. LSNIH1 (Prokaryotes > Bacteria > Enterobacteria > Leclercia)
Derived from the reference map by orthology, which does not show that the pathway is active here.
Class: Cellular Processes > Cell growth and death

[Genes]
C2U54_10190: molecular chaperone HtpG [K04079]
C2U54_01060: tRNA-Met [K14230]
C2U54_01915: tRNA-Met [K14230]
C2U54_11165: tRNA-Met [K14230]
C2U54_11185: tRNA-Met [K14230]
C2U54_23595: tRNA-Met [K14230]
C2U54_23600: tRNA-Met [K14230]
C2U54_23605: tRNA-Met [K14230]
C2U54_08385: molecular chaperone DnaK [K04043]
groL (C2U54_06680): chaperonin GroEL [K04077; EC 5.6.1.7]
C2U54_18295: gamma-glutamylcyclotransferase [K07232; EC 4.3.2.7]
